O-glycan degradation in Lactobacillus crispatus ST1
Subsystem of AGORA2 Lactobacillus crispatus ST1, a genome-scale metabolic model of Lactobacillus crispatus ST1, version 2.01. It holds 5 reactions and 3 genes.
Reactions are grouped by the subsystem they have in other AGORA2 strains.

- CMP-N-acetyl-beta-neuraminate(2-) + ganglioside GM1 ⇌ CMP + GD1b + H+ in the cytoplasm. GD1b synthase, encoded by LCRIS_RS06675.
- N-Acetyl-D-galactosaminyl-1,4-beta-N-acetylneuraminyl-2,3-alpha-D- galactosyl-1,4-beta-D-glucosylceramide + CMP-N-acetyl-beta-neuraminate(2-) ⇌ CMP + GD2 + H+ in the cytoplasm. GD2 synthase, encoded by LCRIS_RS06675.
- CMP-N-acetyl-beta-neuraminate(2-) + GT1a ⇌ CMP + GQ1 + H+ in the cytoplasm. GQ1 synthase, encoded by LCRIS_RS06675.
- CMP-N-acetyl-beta-neuraminate(2-) + N-acetylneuraminosyl-D-galactosyl-N-acetyl-D-galactosaminyl-(N-acetylneuraminosyl)-D-galactosyl-D-glucosylceramide dianion ⇌ CMP + GT1b + H+ in the cytoplasm. GT1b synthase, encoded by LCRIS_RS06675.
- GT1b + H2O → N-acetylneuraminate + GD1b in the cytoplasm. Sialidase, Cytosol (Neu2), encoded by LCRIS_RS04610 or WP_013086742.1.

Genes: LCRIS_RS06675, LCRIS_RS04610, WP_013086742.1